AGORA2 Staphylococcus aureus M0173, a genome-scale metabolic model of Staphylococcus aureus M0173: subsystems with one or two reactions

Polycyclic aromatic hydrocarbon degradation
1. Salicylate hydroxylase (EC 1.14.13.1)
   1-Hydroxy-2-naphthoate + 2 H+ + NADH + O2 => 1,2-Naphthalenediol + CO2 + H2O + NAD+  (cytosol)
   Genes: SWU_RS06400
2. salicylate,NADH:oxygen oxidoreductase (1-hydroxylating, decarboxylating), EC 1.14.13.1
   H+ + NADH + O2 + Salicylic acid, o-Hydroxybenzoic acid => Catechol + CO2 + H2O + NAD+  (cytosol)
   Genes: SWU_RS06400

Benzoate degradation
1. 4-oxalocrotonate tautomerase, EC 5.3.2.6
   2-Hydroxymuconate <=> 4-Oxalocrotonate  (cytosol)
   Genes: SWU_RS14790

Vitamin B6 metabolism
1. 4-Hydroxy-L-threonine synthase, EC 4.2.3.1
   H2O + O-Phospho-4-hydroxy-L-threonine => 4-Hydroxy-L-threonine + phosphate  (cytosol)
   Genes: SWU_RS14630
2. Pyridoxine biosynthesis glutamine amidotransferase, EC 2.4.2.-
   Glyceraldehyde 3-phosphate + L-glutamine + D-ribulose 5-phosphate(2-) => L-glutamate + 3 H2O + H+ + phosphate + Pyridoxal 5-phosphate  (cytosol)
   Genes: SWU_RS10855 or SWU_RS10850

Aminobenzoate degradation
1. 4-Nitrophenyl phosphate phosphohydrolase, EC 3.1.3.1, 3.1.3.2, 3.1.3.41
   4-nitrophenyl phosphate(2-) + H2O => H+ + phosphate + 4-Hydroxynitrobenzene, p-Nitrophenol  (cytosol)
   Genes: SWU_RS07985
2. Acylamide aminohydrolase, EC 3.5.1.4
   Benzamide + H2O => benzoate + Ammonium  (cytosol)
   Genes: SWU_RS05045

Methane metabolism
1. D-arabino-3-Hexulose 6-phosphate formaldehyde-lyase, EC 4.1.2.43
   formaldehyde + D-ribulose 5-phosphate(2-) <=> D-arabino-6-Phospho-hex-3-ulose  (cytosol)
   Genes: SWU_RS11110
2. 6-phospho-3-hexuloisomerase, EC 5.3.1.27
   D-arabino-6-Phospho-hex-3-ulose <=> D-Fructose 6-phosphate  (cytosol)
   Genes: SWU_RS11115

Oxidative phosphorylation
1. Cytochrome Cbb3 oxidase (Ubiquinol), EC 1.10.3.10
   4 H+ [cytosol] + 0.5 O2 [cytosol] + Ubiquinol-8 [cytosol] => H2O [cytosol] + 4 H+ [extracellular space] + Ubiquinone-8 [cytosol]
   Genes: 1157013.3.1844_10.peg or 1157013.3.1845_9.peg or 1157013.3.1846_11.peg or 1157013.3.1847_12.peg
2. Inorganic Diphosphatase, EC 3.6.1.1
   H2O + Diphosphate => H+ + 2 phosphate  (cytosol)
   Genes: SWU_RS04605

tRNA Charging
1. glutamyl-tRNA reductase, EC 1.2.1.70
   L-Glutamyl-tRNA(Glu) + H+ + NADPH => L-Glutamate 1-semialdehyde + NADP+ + tRNA (Glu)  (cytosol)
   Genes: SWU_RS16260
2. Glutamyl-tRNA synthetase, EC 6.1.1.17
   ATP + L-glutamate + tRNA (Glu) => AMP + L-Glutamyl-tRNA(Glu) + Diphosphate  (cytosol)
   Genes: SWU_RS10895

Miscellaneous
1. Carboxylic Acid Dissociation, EC 4.2.1.1
   CO2 + H2O <=> H+ + Bicarbonate  (cytosol)

Selenoamino acid metabolism
1. Cystathionine Gamma-Lyase, EC 4.4.1.1
   H2O + selenomethionine <=> 2-Oxobutanoate + Methaneselenol + Ammonium  (cytosol)
   Genes: 1157013.3.1293.peg

Biosynthesis of siderophore group nonribosomal peptides
1. isochorismatase, EC 3.3.2.1
   H2O + Isochorismate => 2,3-Dihydro-2,3-dihydroxybenzoate + Pyruvate  (cytosol)
   Genes: SWU_RS08075

Nitrogen metabolism
1. nitric oxide dioxygenase, EC 1.14.12.17
   NADH + 2 Nitric oxide + 2 O2 => H+ + NAD+ + 2 Nitrate  (cytosol)
   Genes: 1157013.3.1095_88.peg
2. nitric oxide dioxygenase, EC 1.14.12.17
   NADPH + 2 Nitric oxide + 2 O2 => H+ + NADP+ + 2 Nitrate  (cytosol)
   Genes: 1157013.3.1095_88.peg

Lipoate metabolism
1. RE1944, EC 2.3.1.65
   ATP + Lipoate <=> lipoyl-AMP(1-) + Diphosphate  (cytosol)
   Genes: SWU_RS13135 or SWU_RS09940

Sulfur metabolism
1. sulfite reductase (NADPH2), EC 1.8.1.2
   5 H+ + 3 NADPH + Sulfite => 3 H2O + Hydrogen sulfide + 3 NADP+  (cytosol)
   Genes: 1157013.3.779_15.peg
2. Thioredoxin reductase (EC 1.8.1.9)
   H+ + NADPH + Oxidized thioredoxin <=> NADP+ + Reduced thioredoxin  (cytosol)
   Genes: SWU_RS06735 or SWU_RS15345 or SWU_RS12065

Others
1. Peptide-methionine thioredoxin-disulfide S-oxidoreductase
   H2O + Peptide-L-methionine + Oxidized thioredoxin <=> Peptide-L-methionine (R)-S-oxide + Reduced thioredoxin  (cytosol)
   Genes: SWU_RS15080